One subsystem of AGORA2 Salmonella enterica subsp enterica serovar Paratyphi A str GXS2268, a genome-scale metabolic model of Salmonella enterica subsp enterica serovar Paratyphi A str GXS2268, version 2.01: 20 reactions and 23 genes.

reaction | equation | compartment | EC | gene rule | PMID
Methyltransferase | 5 Methyltetrahydropteroyltri L glutamate + S-Adenosyl-L-homocysteine + proton <-> S-Adenosyl-L-methionine + Tetrahydropteroyltri L glutamate | cytosol | 2.1.1.- | GXSPA_RS23985 | -
S-adenosylhomocysteine nucleosidase reversible | S-Adenosyl-L-homocysteine + Water <-> Adenine + S-Ribosyl-L-homocysteine | cytosol | 3.2.2.9 | GXSPA_RS07865 and GXSPA_RS07865 | -
S-ribosylhomocysteine cleavage enzyme | S-Ribosyl-L-homocysteine -> 4,5-dihydroxy-2,3-pentanedione + L-homocysteine | cytosol | 4.4.1.21 | GXSPA_RS18935 | -
Cystathionine Beta-Synthase | L-homocysteine + L-serine -> L-cystathionine + Water | cytosol | 4.2.1.22 | 1072568.3.2348_7.peg or 1072568.3.395_5.peg or 1072568.3.405_5.peg | -
cystathionine b-lyase | L-cystathionine + Water -> L-homocysteine + Ammonium + Pyruvate | cytosol | 4.4.1.8 | 1072568.3.3165_18.peg | -
Methionine Synthase | 5-Methyltetrahydrofolate + L-homocysteine -> proton + L-methionine + 5,6,7,8-Tetrahydrofolate | cytosol | 2.1.1.13 | 1072568.3.4204.peg | -
Methionine Adenosyltransferase | ATP + Water + L-methionine -> S-Adenosyl-L-methionine + hydrogenphosphate + Diphosphate | cytosol | 2.5.1.6 | GXSPA_RS20160 | -
L-methionine-S-oxide reductase, reversible | L-Methionine Sulfoxide + Reduced thioredoxin <-> Water + L-methionine + Oxidized thioredoxin | cytosol | 1.8.4.13, 1.8.4.14 | GXSPA_RS25815 | -
cysteine synthase (Thiosulfate) | O-Acetyl-L-serine + Reduced thioredoxin + thiosulfate(2-) <-> Acetate + L-cysteine + proton + Sulfite + Oxidized thioredoxin | cytosol | 2.5.1.47 | GXSPA_RS08875 | -
Cysteine Desulfhydrase | L-cysteine + Water -> Hydrogen sulfide + Ammonium + Pyruvate | cytosol | 4.4.1.1 | GXSPA_RS20535 | -
cysteine synthase | O-Acetyl-L-serine + Hydrogen sulfide -> Acetate + L-cysteine + proton | cytosol | 2.5.1.47 | 1072568.3.2348_7.peg or 1072568.3.395_5.peg or 1072568.3.405_5.peg | -
O-Acetyl-L-homoserine succinate-lyase (adding cysteine) | O-Acetyl-L-homoserine + L-cysteine -> Acetate + L-cystathionine + proton | cytosol | 2.5.1.48 | 1072568.3.4132.peg | -
O-succinylhomoserine lyase reversible | L-cysteine + O-Succinyl-L-homoserine <-> L-cystathionine + proton + Succinate | cytosol | 4.2.99.9 | GXSPA_RS24600 or GXSPA_RS0106385 | -
O-succinylhomoserine lyase (elimination), reversible | Water + O-Succinyl-L-homoserine <-> 2-Oxobutanoate + proton + Ammonium + Succinate | cytosol | 4.2.99.9 | GXSPA_RS24600 or GXSPA_RS0106385 | -
5 methyltetrahydropteroyltriglutamate homocysteine S methyltransferase | 5 Methyltetrahydropteroyltri L glutamate + L-homocysteine -> L-methionine + Tetrahydropteroyltri L glutamate | cytosol | 2.1.1.14 | 1072568.3.3984_18.peg | -
homoserine O-succinyltransferase | L-homoserine + Succinyl-CoA -> Coenzyme A + O-Succinyl-L-homoserine | cytosol | 2.3.1.46 | 1072568.3.4196.peg | -
RE3009C | Phosphoadenosine phosphosulfate + Reduced thioredoxin -> 2 proton + adenosine 3,5-bismonophosphate(4-) + Sulfite + Oxidized thioredoxin | cytosol | - | GXSPA_RS19490 and unknown gene | -
Serine acetyltransferase (EC 2.3.1.30) | Acetyl-CoA + L-serine -> O-Acetyl-L-serine + Coenzyme A | cytosol | 2.3.1.30 | 1072568.3.3721_1.peg | -
2-keto-4-methylthiobutyrate transamination | 2-keto-4-methylthiobutyrate + L-glutamate -> 2-Oxoglutarate + L-methionine | cytosol | 2.6.1.5, 2.6.1.57 | GXSPA_RS16375 | -
L-Serine Ammonia-Lyase Ec:4.3.1.17 | L-serine -> Ammonium + Pyruvate | cytosol | 4.3.1.17 | (GXSPA_RS20895 or GXSPA_RS19630 or GXSPA_RS11550) and (GXSPA_RS20895 or GXSPA_RS19630 or GXSPA_RS11550) | -

Subsystem: Methionine and cysteine metabolism